Non-homologous end-joining - Trypanosoma brucei gambiense
KEGG pathway tbg03450
Organism: Trypanosoma brucei gambiense (Eukaryotes > Protists > Euglenozoa > Kinetoplasts)
Genes are placed on KEGG's reference pathway by orthology. The organism may not use every step.
Class: Genetic Information Processing > Replication and repair

## Genes
* TbgDal_III5630: KU70 protein, putative [K10884]
* TbgDal_VI1450: KU80 protein, putative [K10885]
* TbgDal_XI9380: RAD50 DNA repair-like protein, putative [K10866; EC 3.6.-.-]
* TbgDal_II2460: endo/exonuclease Mre11, putative [K10865]
* TbgDal_III460: flap endonuclease-1 (FEN-1), putative [K04799; EC 3.1.-.-]
